Cardiolipin Biosynthesis CL(8:0/18:2(9Z,11Z)/a-21:0/a-21:0) (SMP0323716)

Organism: Mus musculus
Category: Metabolite Pathway / Metabolic

Description
Cardiolipin (CL) is an important component of the inner mitochondrial membrane where it constitutes about 20% of the total lipid composition. It is essential for the optimal function of numerous enzymes that are involved in mitochondrial energy metabolism (Wikipedia). Cardiolipin biosynthesis occurs mainly in the mitochondria, but there also exists an alternative synthesis route for CDP-diacylglycerol that takes place in the endoplasmic reticulum. This second route may supplement this pathway. All membrane-localized enzymes are coloured dark green in the image. First, dihydroxyacetone phosphate (or glycerone phosphate) from glycolysis is used by the cytosolic enzyme glycerol-3-phosphate dehydrogenase [NAD(+)] to synthesize sn-glycerol 3-phosphate. Second, the mitochondrial outer membrane enzyme glycerol-3-phosphate acyltransferase esterifies an acyl-group to the sn-1 position of sn-glycerol 3-phosphate to form 1-acyl-sn-glycerol 3-phosphate (lysophosphatidic acid or LPA). Third, the enzyme 1-acyl-sn-glycerol-3-phosphate acyltransferase converts LPA into phosphatidic acid (PA or 1,2-diacyl-sn-glycerol 3-phosphate) by esterifying an acyl-group to the sn-2 position of the glycerol backbone. PA is then transferred to the inner mitochondrial membrane to continue cardiolipin synthesis. Fourth, magnesium-dependent phosphatidate cytidylyltransferase catalyzes the conversion of PA into CDP-diacylglycerol. Fifth, CDP-diacylglycerol--glycerol-3-phosphate 3-phosphatidyltransferase synthesizes phosphatidylglycerophosphate (PGP). Sixth, phosphatidylglycerophosphatase and protein-tyrosine phosphatase dephosphorylates PGP to form phosphatidylglycerol (PG). Last, cardiolipin synthase catalyzes the synthesis of cardiolipin by transferring a phosphatidyl group from a second CDP-diacylglycerol to PG. It requires a divalent metal cation cofactor.

Reactions among these elements
1. Dihydroxyacetone phosphate + NADH => Glycerol 3-phosphate + NAD; catalyst: Glycerol-3-phosphate dehydrogenase [NAD(+)], cytoplasmic (Gpd1)
2. Octanoyl-CoA + Glycerol 3-phosphate => Coenzyme A + LysoPA(8:0/0:0); catalyst: Glycerol-3-phosphate acyltransferase (Gpam)

Proteins
Glycerol-3-phosphate dehydrogenase [NAD(+)], cytoplasmic (Gpd1, P13707); Glycerol-3-phosphate dehydrogenase [NAD(+)], cytoplasmic (Gpd1, Q5DTS5); 1-Acyl-sn-glycerol-3-phosphate acyltransferase epsilon (Agpat5, Q9D1E8); 1-acyl-sn-glycerol-3-phosphate acyltransferase epsilon (Agpat5, Q8CGN6); Phosphatidate cytidylyltransferase 2 (Cds2, Q99L43); Phosphatidate cytidylyltransferase 2 (Cds2, Q6NSU1); CDP-diacylglycerol--glycerol-3-phosphate 3-phosphatidyltransferase, mitochondrial (Pgs1, Q8BHF7); CDP-diacylglycerol--glycerol-3-phosphate 3-phosphatidyltransferase, mitochondrial (Pgs1, Q8R4R7); Phosphatidylglycerophosphatase and protein-tyrosine phosphatase 1 (Ptpmt1, Q66GT5); Phosphatidylglycerophosphatase and protein-tyrosine phosphatase 1 (Ptpmt1, Q9D622); Glycerol-3-phosphate acyltransferase; Cardiolipin synthase

Genes in the diagram
Gpam, Crls1

Metabolites
(9Z,11Z)-Octadecadienoyl-CoA; CDP-DG(a-21:0/a-21:0); Coenzyme A; Cytidine monophosphate; Cytidine triphosphate; Dihydroxyacetone phosphate; Glycerol 3-phosphate; Hydrogen Ion; LysoPA(8:0/0:0); NAD; NADH; Octanoyl-CoA; PG(16:0/16:0); Phosphate; Pyrophosphate; Water

References
PMID 3027100, PMID 3755721, PMID 3015943, PMID 1721057, PMID 16682971, PMID 16141072